One subsystem of eciML1515-basic (HanhanXioyoge/ECOMAP), a genome-scale metabolic model of Escherichia coli str. K-12 substr. MG1655: 20 reactions and 20 genes.
The model file names no subsystems; reactions are grouped by the subsystem or pathway that their identifiers have in BiGG, VMH, KEGG or MetaCyc, so a group may be only a fragment of its pathway.

1. Homoserine O-succinyltransferase, EC 2.3.1.46
   L-Homoserine + Succinyl-CoA + 0.270266 prot_pool -> Coenzyme A + O-Succinyl-L-homoserine  (cytosol)
   Genes: metA [b4013]

2. O-succinylhomoserine lyase (L-cysteine), EC 2.5.1.48
   L-Cysteine + O-Succinyl-L-homoserine + 1.42007 prot_pool -> L-Cystathionine + H+ + Succinate  (cytosol)
   Genes: metB [b3939]

3. Cystathionine b-lyase, EC 4.4.1.8
   L-Cystathionine + H2O + 0.151941 prot_pool -> L-Homocysteine + Ammonium + Pyruvate  (cytosol)
   Genes: metC [b3008] or malY [b1622]

4. Homocysteine S-methyltransferase, EC 2.1.1.10
   S-Adenosyl-L-methionine + L-Homocysteine + 24.432 prot_pool -> S-Adenosyl-L-homocysteine + H+ + L-Methionine  (cytosol)
   Genes: mmuM [b0261]

5. S-adenosylhomocysteine nucleosidase, EC 3.2.2.9
   S-Adenosyl-L-homocysteine + H2O + 2.60192 prot_pool -> Adenine + S-Ribosyl-L-homocysteine  (cytosol)
   Genes: mtn [b0159]

6. S-ribosylhomocysteine cleavage enzyme, EC 4.4.1.21
   S-Ribosyl-L-homocysteine + 14.193 prot_pool -> 4,5-dihydroxy-2,3-pentanedione + L-Homocysteine  (cytosol)
   Genes: luxS [b2687]

7. Autoinducer-2 kinase
   ATP + 4,5-dihydroxy-2,3-pentanedione + 2.10325 prot_pool -> ADP + (4S)-4-hydroxy-5-phosphonooxypentane-2,3-dione + H+  (cytosol)
   Genes: lsrK [b1511]

8. Phospho-AI-2 isomerase
   (4S)-4-hydroxy-5-phosphonooxypentane-2,3-dione + 0.091172 prot_pool -> 3-hydroxy-5-phosphonooxypentane-2,4-dione  (cytosol)
   Genes: lsrG [b1518]

9. 3-hydroxy-2,4-pentadione 5-phosphate thiolase
   Coenzyme A + 3-hydroxy-5-phosphonooxypentane-2,4-dione + 0.653066 prot_pool -> Acetyl-CoA + Dihydroxyacetone phosphate  (cytosol)
   Genes: lsrF [b1517]

10. L-amino acid N-acyltransferase
   Acetyl-CoA + L-Methionine + 0.0568219 prot_pool -> N-Acetylmethionine + Coenzyme A + H+  (cytosol)
   Genes: mnaT [b1448]

11. L-amino acid N-acyltransferase (reversible)
   N-Acetylmethionine + Coenzyme A + H+ + 0.0652426 prot_pool -> Acetyl-CoA + L-Methionine  (cytosol)
   Genes: mnaT [b1448]

12. Methionine adenosyltransferase, EC 2.5.1.6
   ATP + H2O + L-Methionine + 8.3228 prot_pool -> S-Adenosyl-L-methionine + Phosphate + Diphosphate  (cytosol)
   Genes: metK [b2942]

13. Methionine oxidation (spontaneous)
   Hydrogen peroxide + L-Methionine -> H2O + L-Methionine Sulfoxide  (cytosol)

14. L-methionine-S-oxide reductase, EC 1.8.4.14, 1.8.4.13
   L-Methionine Sulfoxide + Reduced thioredoxin + 1.41393 prot_pool -> H2O + L-Methionine + Oxidized thioredoxin  (cytosol)
   Genes: (trxC [b2582] and msrA [b4219]) or (trxA [b3781] and msrA [b4219]) or (bisC [b3551] and trxC [b2582]) or (bisC [b3551] and trxA [b3781])

15. Methionine oxidation 2 (spontaneous)
   Hydrogen peroxide + L-Methionine -> H2O + L-methionine-R-sulfoxide  (cytosol)

16. L-methionine-R-sulfoxide reductase, EC 1.8.4.14
   L-methionine-R-sulfoxide + Reduced thioredoxin + 1.09734 prot_pool -> H2O + L-Methionine + Oxidized thioredoxin  (cytosol)
   Genes: (trxC [b2582] and msrB [b1778]) or (trxA [b3781] and msrB [b1778]) or (msrC [b1832] and trxA [b3781]) or (msrC [b1832] and trxC [b2582])

17. 4,5-dihydroxy-2,3-pentanedione cyclization (spontaneous)
   4,5-dihydroxy-2,3-pentanedione -> (2R,4S)-2-methyl-2,4-dihydroxydihydrofuran-3-one  (cytosol)

18. (2R,4S)-2-methyl-2,3,3,4-tetrahydroxytetrahydrofuran synthesis (spontaneous)
   H2O + (2R,4S)-2-methyl-2,4-dihydroxydihydrofuran-3-one -> (2R,4S)-2-methyl-2,3,3,4-tetrahydroxytetrahydrofuran  (cytosol)

19. Homocysteine Methyltransferase, EC 2.1.1.10
   L-Homocysteine + S-Methyl-L-methionine + 24.432 prot_pool -> H+ + 2 L-Methionine  (cytosol)
   Genes: mmuM [b0261]

20. Methionine synthase, EC 2.1.1.13
   5-Methyltetrahydrofolate + L-Homocysteine + 2.8236 prot_pool -> H+ + L-Methionine + 5,6,7,8-Tetrahydrofolate  (cytosol)
   Genes: metH [b4019] or metE [b3829]

Genes: mtn, lsrK, metC, malY, mmuM, metA, metK, mnaT, metH, metE, trxC, msrA, trxA, bisC, msrB, msrC, lsrG, lsrF, luxS, metB

Subsystem: Methionine Metabolism